Sphingolipid metabolism in Salmonella enterica subsp enterica serovar Enteritidis str 653049 13 19
Subsystem of AGORA2 Salmonella enterica subsp enterica serovar Enteritidis str 653049 13 19, a genome-scale metabolic model of Salmonella enterica subsp enterica serovar Enteritidis str 653049 13 19, version 2.01. It holds 8 reactions and 7 genes.

1. N-Acetyl-D-galactosaminyl-(N-acetylneuraminyl)-D-galactosyl-D-glucosylceramide Hydrolase (AGAGGCERH)
   N-Acetyl-D-galactosaminyl-1,4-beta-N-acetylneuraminyl-2,3-alpha-D- galactosyl-1,4-beta-D-glucosylceramide + H2O <-> N-acetylneuraminate + GA2  (cytosol)
   Genes: WP_000871548.1 or SEEE1319_RS37195

2. (N-Acetylneuraminyl)-D-galactosyl-D-glucosylceramide hydrolase (DGALGCH)
   beta-D-Galactosyl-1,4-beta-D-glucosylceramide + N-acetylneuraminate <-> alpha-N-acetylneuraminosyl-(2->3)-beta-D-galactosyl-(1->4)-beta-D-glucosylceramide(1-) + H2O  (cytosol)
   Genes: SEEE1319_RS37195 or WP_000871548.1

3. Sialidase, Cytosol (Neu2) (NEU21)
   N-acetylneuraminosyl-D-galactosyl-N-acetyl-D-galactosaminyl-(N-acetylneuraminosyl)-D-galactosyl-D-glucosylceramide dianion + H2O -> N-acetylneuraminate + ganglioside GM1  (cytosol)
   Genes: WP_000871548.1 or SEEE1319_RS37195

4. Serine C-Palmitoyltransferase (SERPT), EC 2.3.1.50
   H+ + Palmitoyl-CoA (n-C16:0CoA) + L-serine -> (2S)-1-hydroxy-3-oxooctadecan-2-aminium + CO2 + CoA  (cytosol)
   Genes: WP_000149710.1

5. S-Adenosyl-L-Methionine:Methylethanolamine Phosphate N-Methyltransferase (r0788), EC 2.1.1.103
   N-methylethanolaminium phosphate(1-) + S-Adenosyl-L-methionine <-> Phosphodimethylethanolamine + S-Adenosyl-L-homocysteine + 2 H+  (cytosol)
   Genes: WP_000138962.1

6. S-Adenosyl-L-Methionine:Phosphodimethylethanolamine N-Methyltransferase (r0789), EC 2.1.1.103
   Phosphodimethylethanolamine + S-Adenosyl-L-methionine <-> S-Adenosyl-L-homocysteine + choline phosphate(1-)  (cytosol)
   Genes: WP_000138962.1

7. Sphingomyelin Phosphodiesterase (HMR_0795), EC 3.1.4.12
   H2O + sphingomyelin betaine -> choline phosphate(1-) + N-acylsphingosine + H+  (cytosol)
   Genes: SEEE1319_RS41050 or WP_000589389.1

8. Sphingomyelin Synthase (Homo Sapiens) (SMS)
   N-acylsphingosine + Phosphatidylcholine -> diglyceride + sphingomyelin betaine  (cytosol)
   Genes: WP_000458887.1